Generated by homology with MetaCyc database (JunGeng/Microbiota-D3): purine deoxyribonucleosides salvage
Organism: Mitsuokella multacida DSM 20544
3 reactions and 3 genes.

reaction | equation | compartment | EC | gene rule | PMID
GMKALT-RXN: dGMP kinase;deoxyguanylate kinase | ATP + dGMP ⇌ ADP + dGDP | system | 2.7.4.13, 2.7.4.12 | gmk | -
DGDPKIN-RXN: dGDP kinase | ATP + dGDP → ADP + dGTP | system | 2.7.4.6 | ndk or MITSMUL_RS09445 | -
DADPKIN-RXN: dADP kinase | ATP + dADP → ADP + dATP | system | 2.7.4.6 | ndk | -